A KEGG organism pathway
Organism: Anaplasma marginale Florida (Prokaryotes > Bacteria > Alphaproteobacteria > Anaplasma)
The steps and any description are KEGG's general ones. This genome's genes are matched to them by orthology.

[Reaction sequence 1]
Step 1: Oxaloacetate + Acetyl-CoA => Citrate. Citrate + CoA <=> Acetyl-CoA + H2O + Oxaloacetate (R00351, EC 2.3.3.1). Catalysed by citrate synthase: gltA (AMF_896).
Step 2: Citrate => Isocitrate. Citrate <=> cis-Aconitate + H2O (R01325, EC 4.2.1.3). Catalysed by aconitate hydratase A / 2-methylisocitrate dehydratase: acnA (AMF_786). Then: Isocitrate <=> cis-Aconitate + H2O (R01900, EC 4.2.1.3). Catalysed by aconitate hydratase A / 2-methylisocitrate dehydratase: acnA. Alternatively: Citrate <=> Isocitrate (R01324, EC 4.2.1.3). Catalysed by aconitate hydratase A / 2-methylisocitrate dehydratase: acnA.
Step 3: Isocitrate => 2-Oxoglutarate. Isocitrate + NADP+ <=> Oxalosuccinate + NADPH + H+ (R01899, EC 1.1.1.42). Catalysed by isocitrate dehydrogenase: icd (AMF_855). Then: Oxalosuccinate <=> 2-Oxoglutarate + CO2 (R00268, EC 1.1.1.42). Catalysed by isocitrate dehydrogenase: icd. Alternatively: Isocitrate + NADP+ <=> 2-Oxoglutarate + CO2 + NADPH + H+ (R00267, EC 1.1.1.42). Catalysed by isocitrate dehydrogenase: icd.

[Further reactions]
(S)-2-Acetolactate <=> 3-Hydroxy-3-methyl-2-oxobutanoic acid (R05071, EC 1.1.1.86). Catalysed by ketol-acid reductoisomerase: ilvC (AMF_990).
3-Hydroxy-3-methyl-2-oxobutanoic acid => (R)-2,3-Dihydroxy-3-methylbutanoate. (R)-2,3-Dihydroxy-3-methylbutanoate + NADP+ <=> 3-Hydroxy-3-methyl-2-oxobutanoic acid + NADPH + H+ (R04440, EC 1.1.1.86). Catalysed by ketol-acid reductoisomerase: ilvC.
(S)-2-Aceto-2-hydroxybutanoate <=> (R)-3-Hydroxy-3-methyl-2-oxopentanoate (R05069, EC 1.1.1.86). Catalysed by ketol-acid reductoisomerase: ilvC.
(R)-3-Hydroxy-3-methyl-2-oxopentanoate => (R)-2,3-Dihydroxy-3-methylpentanoate. (R)-2,3-Dihydroxy-3-methylpentanoate + NADP+ <=> (R)-3-Hydroxy-3-methyl-2-oxopentanoate + NADPH + H+ (R05068, EC 1.1.1.86). Catalysed by ketol-acid reductoisomerase: ilvC.
N-Acetyl-L-glutamate => N-Acetyl-L-glutamate 5-phosphate. ATP + N-Acetyl-L-glutamate <=> ADP + N-Acetyl-L-glutamate 5-phosphate (R02649, EC 2.7.2.8). Catalysed by acetylglutamate kinase: agk (AMF_565).
N-Acetyl-L-glutamate 5-semialdehyde => N-Acetylornithine. N-Acetylornithine + 2-Oxoglutarate <=> N-Acetyl-L-glutamate 5-semialdehyde + L-Glutamate (R02283, EC 2.6.1.11). Catalysed by acetylornithine/N-succinyldiaminopimelate aminotransferase: argD (AMF_243).
L-Aspartate => 4-Phospho-L-aspartate. ATP + L-Aspartate <=> ADP + 4-Phospho-L-aspartate (R00480, EC 2.7.2.4). Catalysed by aspartate kinase: lysC (AMF_764).
4-Phospho-L-aspartate => L-Aspartate 4-semialdehyde. L-Aspartate 4-semialdehyde + Orthophosphate + NADP+ <=> 4-Phospho-L-aspartate + NADPH + H+ (R02291, EC 1.2.1.11). Catalysed by aspartate-semialdehyde dehydrogenase: asd (AMF_965).
Links 2-Oxoglutarate + L-Phenylalanine and L-Glutamate + Phenylpyruvate. L-Phenylalanine + 2-Oxoglutarate <=> Phenylpyruvate + L-Glutamate (R00694, EC 2.6.1.1). Catalysed by aspartate aminotransferase: aatA (AMF_382).
Links 2-Oxoglutarate + L-Tyrosine and L-Glutamate + 3-(4-Hydroxyphenyl)pyruvate. L-Tyrosine + 2-Oxoglutarate <=> 3-(4-Hydroxyphenyl)pyruvate + L-Glutamate (R00734, EC 2.6.1.1). Catalysed by aspartate aminotransferase: aatA.
2-Oxoglutarate => Succinyl-CoA. 2-Oxoglutarate + CoA + NAD+ <=> Succinyl-CoA + CO2 + NADH + H+ (R08549, EC 1.2.1.105). Catalysed by 2-oxoglutarate dehydrogenase E1 component: sucA (AMF_295); dihydrolipoyl dehydrogenase: pdhD (AMF_156), lpdA (AMF_591); 2-oxoglutarate dehydrogenase E2 component (dihydrolipoamide succinyltransferase): sucB (AMF_821).
2-Oxoadipate => Glutaryl-CoA. 2-Oxoadipate + CoA + NAD+ <=> Glutaryl-CoA + CO2 + NADH + H+ (R01933, EC 1.2.1.-). Catalysed by dihydrolipoyl dehydrogenase: pdhD, lpdA; 2-oxoglutarate dehydrogenase E2 component (dihydrolipoamide succinyltransferase): sucB.
Pyruvate => Acetyl-CoA. Pyruvate + CoA + NAD+ <=> Acetyl-CoA + CO2 + NADH + H+ (R00209, EC 1.2.1.104). Catalysed by pyruvate dehydrogenase E1 component subunit alpha: pdhA (AMF_071); pyruvate dehydrogenase E1 component subunit beta: pdhB (AMF_1025); dihydrolipoyl dehydrogenase: pdhD, lpdA; pyruvate dehydrogenase E2 component (dihydrolipoyllysine-residue acetyltransferase): pdhC (AMF_900).
3-Methyl-2-oxobutanoic acid => 2-Methylpropanoyl-CoA. 3-Methyl-2-oxobutanoic acid + CoA + NAD+ <=> 2-Methylpropanoyl-CoA + CO2 + NADH + H+ (R01210, EC 1.2.1.25). Catalysed by dihydrolipoyl dehydrogenase: pdhD, lpdA.
(S)-3-Methyl-2-oxopentanoic acid => (S)-2-Methylbutanoyl-CoA. (S)-3-Methyl-2-oxopentanoic acid + CoA + NAD+ <=> (S)-2-Methylbutanoyl-CoA + CO2 + NADH + H+ (R03171, EC 1.2.1.25). Catalysed by dihydrolipoyl dehydrogenase: pdhD, lpdA.
Oxaloacetate <=> L-Aspartate. L-Aspartate + 2-Oxoglutarate <=> Oxaloacetate + L-Glutamate (R00355, EC 2.6.1.1). Catalysed by aspartate aminotransferase: aatA.
4-Methyl-2-oxopentanoate => 3-Methylbutanoyl-CoA. 4-Methyl-2-oxopentanoate + CoA + NAD+ <=> 3-Methylbutanoyl-CoA + CO2 + NADH + H+ (R01651, EC 1.2.1.25). Catalysed by dihydrolipoyl dehydrogenase: pdhD, lpdA.

Name of this pathway: 2-Oxocarboxylic acid metabolism - Anaplasma marginale Florida
KEGG pathway amf01210
Class: Pathway map

[Modules complete in this genome]
Citrate cycle, first carbon oxidation, oxaloacetate => 2-oxoglutarate (M00010)
Citrate cycle, second carbon oxidation, 2-oxoglutarate => oxaloacetate (M00011)
Pyruvate oxidation, pyruvate => acetyl-CoA (M00307)
